bin_018 (David-Lee86/min-com-choc): dTDP-L-rhamnose biosynthesis
Organism: an organism or community that the file does not name
5 reactions and 8 genes.

1. dTTP:alpha-D-glucose-1-phosphate thymidylyltransferase
   dTTP + α-D-glucopyranose 1-phosphate + H+ → dTDP-α-D-glucose + diphosphate  (cytosol)
   Genes: (bin_018_contig200_39930_40451_-) or (bin_018_contig200_40529_40825_-)

2. dTDPglucose 4,6-hydro-lyase
   dTDP-α-D-glucose → H2O + dTDP-4-dehydro-6-deoxy-α-D-glucopyranose  (cytosol)
   Genes: (bin_018_contig200_40822_41526_-) or (bin_018_contig200_41456_41878_-)

3. dTDP-4-dehydro-6-deoxy-D-glucose 3,5-epimerase
   dTDP-4-dehydro-6-deoxy-α-D-glucopyranose → dTDP-4-dehydro-β-L-rhamnose  (cytosol)
   Genes: bin_018_contig200_39270_39608_-

4. dTDP-6-deoxy-L-mannose:NADP+ 4-oxidoreductase
   dTDP-4-dehydro-β-L-rhamnose + NADPH + H+ → dTDP-β-L-rhamnose + NADP+  (cytosol)
   Genes: bin_018_contig200_38351_38971_-

5. alpha-D-Glucose 1-phosphate 1,6-phosphomutase
   α-D-glucopyranose 1-phosphate ⇌ D-glucopyranose 6-phosphate  (cytosol)
   Genes: (bin_018_contig12_50022_51029_-) or (bin_018_contig12_51046_51669_-)

Genes: bin_018_contig200_40822_41526_-, bin_018_contig200_41456_41878_-, bin_018_contig200_39930_40451_-, bin_018_contig200_40529_40825_-, bin_018_contig200_39270_39608_-, bin_018_contig200_38351_38971_-, bin_018_contig12_50022_51029_-, bin_018_contig12_51046_51669_-